Citrate cycle (TCA cycle) in an organism or community that the file does not name
Subsystem of MEint1363 (joshamilton/Hamilton_acI_2017), a genome-scale metabolic model of an organism or community that the file does not name. It holds 9 reactions and 7 genes.
The model file names no subsystems; reactions are grouped by the subsystem or pathway that their identifiers have in BiGG, VMH, KEGG or MetaCyc, so a group may be only a fragment of its pathway.

1. Isocitrate:NADP+ oxidoreductase (decarboxylating) (rxn01387_c), EC 1.1.1.42
   Isocitrate ⇌ Oxalosuccinate  (cytosol)
   Genes: MEint1363_CDS_1021

2. Oxalosuccinate:NADP+ oxidoreductase (decarboxylating) (rxn00199_c), EC 1.1.1.42, 4.1.1.-
   Oxalosuccinate → 2-Oxoglutarate  (cytosol)
   Genes: MEint1363_CDS_1021

3. 2-Oxoglutarate:Thiamin diphosphate 2-oxidoreductase(decarboxylating (rxn00441_c), EC 1.2.4.2
   2-Oxoglutarate + TPP → 3-Carboxy-1-hydroxypropyl-ThPP  (cytosol)
   Genes: MEint1363_CDS_1821

4. 3-Carboxy-1-hydroxypropyl-ThPP:lipoamde (rxn02376_c), EC 1.2.4.2
   Lipoamide + 3-Carboxy-1-hydroxypropyl-ThPP ⇌ TPP + S-Succinyldihydrolipoamide  (cytosol)
   Genes: MEint1363_CDS_1821

5. (S)-malate:NAD+ oxidoreductase (rxn00248_c), EC 1.1.1.299, 1.1.1.37
   L-Malate ⇌ Oxaloacetate  (cytosol)
   Genes: MEint1363_CDS_1022

6. Citrate oxaloacetate-lyase ((pro-3S)-CH2COO- -> acetyl-CoA) (rxn00256_c), EC 2.3.3.1, 2.3.3.16, 2.3.3.3
   Oxaloacetate → Citrate  (cytosol)
   Genes: MEint1363_CDS_1550

7. citrate hydro-lyase (rxn00974_c), EC 4.2.1.3, 4.2.1.4
   Citrate ⇌ cis-Aconitate  (cytosol)
   Genes: unknown gene and MEint1363_CDS_1113

8. isocitrate hydro-lyase (rxn01388_c), EC 4.2.1.3
   Isocitrate ⇌ cis-Aconitate  (cytosol)
   Genes: unknown gene and MEint1363_CDS_1113

9. Succinate:CoA ligase (ADP-forming) (rxn00285_c), EC 6.2.1.5
   Succinate ⇌ Succinyl-CoA  (cytosol)
   Genes: MEint1363_CDS_1028 and MEint1363_CDS_1027

Genes: MEint1363_CDS_1021, MEint1363_CDS_1022, MEint1363_CDS_1113, MEint1363_CDS_1821, MEint1363_CDS_1550, MEint1363_CDS_1028, MEint1363_CDS_1027